Butirosin and neomycin biosynthesis in Escherichia coli P12b
Subsystem of Path2Models BMID000000142468, a genome-scale metabolic model of Escherichia coli P12b. It holds 3 reactions and 5 genes.
The model assigns no subsystems; reactions are grouped by the KEGG pathway of their KEGG reaction, so a group may be only a fragment of its pathway. Arrows are two-way because the pipeline did not curate directions.

1. ATP:D-glucose 6-phosphotransferase (MNXR2720_i), EC 2.7.1.1, 2.7.1.2
   H(+) + beta-D-glucose 6-phosphate(2-) + ADP <-> ATP + D-glucopyranose  (intracellular)
   Genes: P12B_c2507

2. FMNH2:NADP+ oxidoreductase (MNXR55424_i), EC 1.5.1.-, 1.5.1.29, 1.5.1.38, 1.5.1.39
   2 H(+) + flavin mononucleotide + NADPH <-> FMNH2 + NADP(+)  (intracellular)
   Genes: P12B_c0924 or P12B_c3966 or MetaCyc_GI9X_948_MONOMER or MetaCyc_GI9X_4045_MONOMER

3. FMNH2:NAD+ oxidoreductase (MNXR55427_i), EC 1.5.1.-, 1.5.1.29, 1.5.1.39, 1.5.1.41, 1.5.1.42
   2 H(+) + NADH(2-) + flavin mononucleotide <-> FMNH2 + NAD(+)  (intracellular)
   Genes: P12B_c3966 or P12B_c0924